One subsystem of KBase model GCF_000240185.1, a genome-scale metabolic model of Klebsiella pneumoniae subsp. pneumoniae HS11286: 24 reactions and 55 genes.
The model file names no subsystems; reactions are grouped by the subsystem or pathway that their identifiers have in BiGG, VMH, KEGG or MetaCyc, so a group may be only a fragment of its pathway.

1. ATP:oxaloacetate carboxy-lyase (transphosphorylating;phosphoenolpyruvate-forming), EC 4.1.1.49
   ATP + Oxaloacetate => ADP + CO2 + Phosphoenolpyruvate  (cytosol)
   Genes: KPHS_32890 and KPHS_49250
   KEGG R00341

2. ATP:pyruvate 2-O-phosphotransferase, EC 2.7.1.40
   ATP + Pyruvate <=> ADP + Phosphoenolpyruvate + H+  (cytosol)
   Genes: KPHS_31180 and KPHS_33900
   KEGG R00200

3. 2-phospho-D-glycerate hydro-lyase (phosphoenolpyruvate-forming), EC 4.2.1.11
   2-Phospho-D-glycerate <=> H2O + Phosphoenolpyruvate  (cytosol)
   Genes: KPHS_42000
   KEGG R00658

4. Salicin 6-phosphate glucohydrolase, EC 3.2.1.86
   H2O + Salicin-6P => beta-D-Glucose 6-phosphate + Saligenin  (cytosol)
   Genes: KPHS_41250 or (KPHS_36400 and KPHS_16810 and KPHS_22160 and KPHS_29390 and KPHS_43980 and KPHS_04960 and KPHS_38950)
   KEGG R05134

5. beta-D-Glucose 6-phosphate ketol-isomerase, EC 5.3.1.9
   beta-D-Glucose 6-phosphate <=> D-fructose-6-phosphate  (cytosol)
   Genes: KPHS_02470
   KEGG R03321

6. ATP:beta-D-glucose 6-phosphotransferase, EC 2.7.1.1, 2.7.1.2
   ATP + beta-D-Glucose <=> ADP + H+ + beta-D-Glucose 6-phosphate  (cytosol)
   Genes: KPHS_38100 and KPHS_00500
   KEGG R01600

7. alpha-D-Glucose 6-phosphate ketol-isomerase, EC 5.1.3.15, 5.3.1.9
   D-glucose-6-phosphate <=> beta-D-Glucose 6-phosphate  (cytosol)
   Genes: KPHS_02470
   KEGG R02739

8. D-Glyceraldehyde-3-phosphate:NAD+ oxidoreductase(phosphorylating), EC 1.2.1.12, 1.2.1.59
   NAD + Phosphate + Glyceraldehyde3-phosphate <=> NADH + H+ + 1,3-Bisphospho-D-glycerate  (cytosol)
   Genes: KPHS_20800 and KPHS_24060 and KPHS_26520
   KEGG R01061

9. ATP:3-phospho-D-glycerate 1-phosphotransferase, EC 2.7.2.3
   ATP + 3-Phosphoglycerate <=> ADP + 1,3-Bisphospho-D-glycerate  (cytosol)
   Genes: KPHS_44210
   KEGG R01512

10. 3-Phospho-D-glyceroyl phosphate phosphohydrolase, EC 3.6.1.7
   H2O + 1,3-Bisphospho-D-glycerate => Phosphate + H+ + 3-Phosphoglycerate  (cytosol)
   Genes: KPHS_18770
   KEGG R01515

11. 2-Phospho-D-glycerate 2,3-phosphomutase, EC 5.4.2.1, 5.4.2.11, 5.4.2.12
   2-Phospho-D-glycerate <=> 3-Phosphoglycerate  (cytosol)
   Genes: (KPHS_27360 and KPHS_07030 and KPHS_15910) or KPHS_51160
   KEGG R01518

12. (S)-Lactate:NAD+ oxidoreductase, EC 1.1.1.27
   NAD + L-Lactate <=> NADH + Pyruvate + H+  (cytosol)
   Genes: KPHS_31330 and KPHS_25620 and KPHS_51090
   KEGG R00703

13. pyruvate:thiamin diphosphate acetaldehydetransferase (decarboxylating), EC 1.2.4.1, 2.2.1.6, 4.1.1.1
   Pyruvate + TPP + H+ => CO2 + 2-Hydroxyethyl-ThPP  (cytosol)
   Genes: KPHS_38120 or (KPHS_52450 and KPHS_07990 and KPHS_01150 and KPHS_52440 and KPHS_01140 and KPHS_07980) or KPHS_30400 or KPHS_08380
   KEGG R00014

14. 2-(alpha-Hydroxyethyl)thiamine diphosphate:lipoamide, EC 1.2.4.1
   Lipoamide + 2-Hydroxyethyl-ThPP <=> TPP + S-Acetyldihydrolipoamide  (cytosol)
   Genes: KPHS_08380
   KEGG R03270

15. rxn00544, EC 4.1.1.1
   TPP + Acetaldehyde <=> 2-Hydroxyethyl-ThPP  (cytosol)
   Genes: KPHS_38120
   KEGG R00755

16. acetyl-CoA:enzyme N6-(dihydrolipoyl)lysine S-acetyltransferase, EC 2.3.1.12
   Acetyl-CoA + Dihydrolipoamide <=> CoA + S-Acetyldihydrolipoamide  (cytosol)
   Genes: KPHS_08390 or KPHS_09960
   KEGG R02569

17. D-glyceraldehyde-3-phosphate aldose-ketose-isomerase, EC 5.3.1.1
   Glyceraldehyde3-phosphate <=> Glycerone-phosphate  (cytosol)
   Genes: KPHS_05300 or KPHS_51710
   KEGG R01015

18. glycogen synthase (ADPGlc), EC 2.4.1.21
   ADPglucose + glycogen(n-1) <=> ADP + Glycogen  (cytosol)
   Genes: KPHS_49470

19. Arbutin 6-phosphate glucohydrolase, EC 3.2.1.86
   H2O + Arbutin-6P => Quinol + beta-D-Glucose 6-phosphate  (cytosol)
   Genes: KPHS_41250 or (KPHS_36400 and KPHS_16810 and KPHS_22160 and KPHS_29390 and KPHS_43980 and KPHS_04960 and KPHS_38950)
   KEGG R05133

20. Ethanol:NAD+ oxidoreductase, EC 1.1.1.1, 1.1.1.71
   NAD + Ethanol <=> NADH + H+ + Acetaldehyde  (cytosol)
   Genes: KPHS_25580 and KPHS_29940 and KPHS_51910 and KPHS_05370 and KPHS_28230 and KPHS_31950 and KPHS_50230
   KEGG R00754

21. Acetaldehyde:NAD+ oxidoreductase, EC 1.2.1.3, 1.2.1.5
   H2O + NAD + Acetaldehyde => NADH + Acetate + 2 H+  (cytosol)
   Genes: KPHS_13540 and KPHS_44270 and KPHS_40620
   KEGG R00710

22. Acetate:CoA ligase (AMP-forming), EC 6.2.1.1
   ATP + CoA + Acetate <=> PPi + AMP + Acetyl-CoA + H+  (cytosol)
   Genes: KPHS_03180
   KEGG R00235

23. alpha-D-Glucose 1-phosphate 1,6-phosphomutase, EC 5.4.2.2, 5.4.2.5
   Glucose-1-phosphate <=> D-glucose-6-phosphate  (cytosol)
   Genes: KPHS_15440
   KEGG R08639

24. D-glucose 1-epimerase, EC 5.1.3.3
   D-Glucose <=> beta-D-Glucose  (cytosol)
   Genes: KPHS_15920
   KEGG R01602

Subsystem: Glycolysis / Gluconeogenesis